A KEGG organism pathway
Organism: Mytilus californianus (California mussel) (Eukaryotes > Animals > other Protostomes > Mollusks)
Genes are placed on KEGG's reference pathway by orthology. The organism may not use every step.

Reaction sequence 1
1) Acetyl-[acyl-carrier protein] + Malonyl-[acyl-carrier protein] => Acetoacetyl-[acp]. Acetyl-[acyl-carrier protein] + Malonyl-[acyl-carrier protein] <=> Acetoacetyl-[acp] + CO2 + Acyl-carrier protein (R04355, EC 2.3.1.179, 2.3.1.85). Catalysed by fatty acid synthase, animal type: 127709394; 3-oxoacyl-[acyl-carrier-protein] synthase II: 127705870.
2) Acetoacetyl-[acp] => (3R)-3-Hydroxybutanoyl-[acyl-carrier protein]. (3R)-3-Hydroxybutanoyl-[acyl-carrier protein] + NADP+ <=> Acetoacetyl-[acp] + NADPH + H+ (R04533, EC 2.3.1.85). Catalysed by fatty acid synthase, animal type: 127709394.
3) (3R)-3-Hydroxybutanoyl-[acyl-carrier protein] => But-2-enoyl-[acyl-carrier protein]. (3R)-3-Hydroxybutanoyl-[acyl-carrier protein] <=> But-2-enoyl-[acyl-carrier protein] + H2O (R04428, EC 2.3.1.85). Catalysed by fatty acid synthase, animal type: 127709394.
4) But-2-enoyl-[acyl-carrier protein] => Butyryl-[acp]. Butyryl-[acp] + NADP+ <=> But-2-enoyl-[acyl-carrier protein] + NADPH + H+ (R04430, EC 2.3.1.85, 1.3.1.-). Catalysed by fatty acid synthase, animal type: 127709394; mitochondrial enoyl-[acyl-carrier protein] reductase / trans-2-enoyl-CoA reductase: 127725760.
5) Butyryl-[acp] + Malonyl-[acyl-carrier protein] => 3-Oxohexanoyl-[acp]. Butyryl-[acp] + Malonyl-[acyl-carrier protein] <=> 3-Oxohexanoyl-[acp] + CO2 + Acyl-carrier protein (R04952, EC 2.3.1.179, 2.3.1.85). Catalysed by fatty acid synthase, animal type: 127709394; 3-oxoacyl-[acyl-carrier-protein] synthase II: 127705870.
6) 3-Oxohexanoyl-[acp] => (3R)-3-Hydroxyhexanoyl-[acyl-carrier protein]. (3R)-3-Hydroxyhexanoyl-[acyl-carrier protein] + NADP+ <=> 3-Oxohexanoyl-[acp] + NADPH + H+ (R04953, EC 2.3.1.85). Catalysed by fatty acid synthase, animal type: 127709394.
7) (3R)-3-Hydroxyhexanoyl-[acyl-carrier protein] => trans-Hex-2-enoyl-[acp]. (3R)-3-Hydroxyhexanoyl-[acyl-carrier protein] <=> trans-Hex-2-enoyl-[acp] + H2O (R04954, EC 2.3.1.85). Catalysed by fatty acid synthase, animal type: 127709394.
8) trans-Hex-2-enoyl-[acp] => Hexanoyl-[acp]. Hexanoyl-[acp] + NADP+ <=> trans-Hex-2-enoyl-[acp] + NADPH + H+ (R04956, EC 2.3.1.85, 1.3.1.-). Catalysed by fatty acid synthase, animal type: 127709394; mitochondrial enoyl-[acyl-carrier protein] reductase / trans-2-enoyl-CoA reductase: 127725760.
9) Hexanoyl-[acp] + Malonyl-[acyl-carrier protein] => 3-Oxooctanoyl-[acp]. Hexanoyl-[acp] + Malonyl-[acyl-carrier protein] <=> 3-Oxooctanoyl-[acp] + CO2 + Acyl-carrier protein (R04957, EC 2.3.1.179, 2.3.1.85). Catalysed by fatty acid synthase, animal type: 127709394; 3-oxoacyl-[acyl-carrier-protein] synthase II: 127705870.
10) 3-Oxooctanoyl-[acp] => (3R)-3-Hydroxyoctanoyl-[acyl-carrier protein]. (3R)-3-Hydroxyoctanoyl-[acyl-carrier protein] + NADP+ <=> 3-Oxooctanoyl-[acp] + NADPH + H+ (R04536, EC 2.3.1.85). Catalysed by fatty acid synthase, animal type: 127709394.
11) (3R)-3-Hydroxyoctanoyl-[acyl-carrier protein] => trans-Oct-2-enoyl-[acp]. (3R)-3-Hydroxyoctanoyl-[acyl-carrier protein] <=> trans-Oct-2-enoyl-[acp] + H2O (R04537, EC 2.3.1.85). Catalysed by fatty acid synthase, animal type: 127709394.
12) trans-Oct-2-enoyl-[acp] => Octanoyl-[acp]. Octanoyl-[acp] + NADP+ <=> trans-Oct-2-enoyl-[acp] + NADPH + H+ (R04959, EC 2.3.1.85, 1.3.1.-). Catalysed by fatty acid synthase, animal type: 127709394; mitochondrial enoyl-[acyl-carrier protein] reductase / trans-2-enoyl-CoA reductase: 127725760.
13) Octanoyl-[acp] + Malonyl-[acyl-carrier protein] => 3-Oxodecanoyl-[acp]. Octanoyl-[acp] + Malonyl-[acyl-carrier protein] <=> 3-Oxodecanoyl-[acp] + CO2 + Acyl-carrier protein (R04960, EC 2.3.1.179, 2.3.1.85). Catalysed by fatty acid synthase, animal type: 127709394; 3-oxoacyl-[acyl-carrier-protein] synthase II: 127705870.
14) 3-Oxodecanoyl-[acp] => (3R)-3-Hydroxydecanoyl-[acyl-carrier protein]. (3R)-3-Hydroxydecanoyl-[acyl-carrier protein] + NADP+ <=> 3-Oxodecanoyl-[acp] + NADPH (R04534, EC 2.3.1.85). Catalysed by fatty acid synthase, animal type: 127709394.
15) (3R)-3-Hydroxydecanoyl-[acyl-carrier protein] => trans-Dec-2-enoyl-[acp]. (3R)-3-Hydroxydecanoyl-[acyl-carrier protein] <=> trans-Dec-2-enoyl-[acp] + H2O (R04535, EC 2.3.1.85). Catalysed by fatty acid synthase, animal type: 127709394.
16) trans-Dec-2-enoyl-[acp] => Decanoyl-[acp]. Decanoyl-[acp] + NADP+ <=> trans-Dec-2-enoyl-[acp] + NADPH + H+ (R04962, EC 2.3.1.85, 1.3.1.-). Catalysed by fatty acid synthase, animal type: 127709394; mitochondrial enoyl-[acyl-carrier protein] reductase / trans-2-enoyl-CoA reductase: 127725760.
17) Decanoyl-[acp] + Malonyl-[acyl-carrier protein] => 3-Oxododecanoyl-[acp]. Decanoyl-[acp] + Malonyl-[acyl-carrier protein] <=> 3-Oxododecanoyl-[acp] + CO2 + Acyl-carrier protein (R04963, EC 2.3.1.179, 2.3.1.85). Catalysed by fatty acid synthase, animal type: 127709394; 3-oxoacyl-[acyl-carrier-protein] synthase II: 127705870.
18) 3-Oxododecanoyl-[acp] => (3R)-3-Hydroxydodecanoyl-[acyl-carrier protein]. (3R)-3-Hydroxydodecanoyl-[acyl-carrier protein] + NADP+ <=> 3-Oxododecanoyl-[acp] + NADPH + H+ (R04964, EC 2.3.1.85). Catalysed by fatty acid synthase, animal type: 127709394.
19) (3R)-3-Hydroxydodecanoyl-[acyl-carrier protein] => trans-Dodec-2-enoyl-[acp]. (3R)-3-Hydroxydodecanoyl-[acyl-carrier protein] <=> trans-Dodec-2-enoyl-[acp] + H2O (R04965, EC 2.3.1.85). Catalysed by fatty acid synthase, animal type: 127709394.
20) trans-Dodec-2-enoyl-[acp] => Dodecanoyl-[acyl-carrier protein]. Dodecanoyl-[acyl-carrier protein] + NADP+ <=> trans-Dodec-2-enoyl-[acp] + NADPH + H+ (R04725, EC 2.3.1.85, 1.3.1.-). Catalysed by fatty acid synthase, animal type: 127709394; mitochondrial enoyl-[acyl-carrier protein] reductase / trans-2-enoyl-CoA reductase: 127725760.
21) Dodecanoyl-[acyl-carrier protein] + Malonyl-[acyl-carrier protein] => 3-Oxotetradecanoyl-[acp]. Dodecanoyl-[acyl-carrier protein] + Malonyl-[acyl-carrier protein] <=> 3-Oxotetradecanoyl-[acp] + CO2 + Acyl-carrier protein (R04726, EC 2.3.1.179, 2.3.1.85). Catalysed by fatty acid synthase, animal type: 127709394; 3-oxoacyl-[acyl-carrier-protein] synthase II: 127705870.
22) 3-Oxotetradecanoyl-[acp] => (3R)-3-Hydroxytetradecanoyl-[acyl-carrier protein]. (3R)-3-Hydroxytetradecanoyl-[acyl-carrier protein] + NADP+ <=> 3-Oxotetradecanoyl-[acp] + NADPH + H+ (R04566, EC 2.3.1.85). Catalysed by fatty acid synthase, animal type: 127709394.
23) (3R)-3-Hydroxytetradecanoyl-[acyl-carrier protein] => trans-Tetradec-2-enoyl-[acp]. (3R)-3-Hydroxytetradecanoyl-[acyl-carrier protein] <=> trans-Tetradec-2-enoyl-[acp] + H2O (R04568, EC 2.3.1.85). Catalysed by fatty acid synthase, animal type: 127709394.
24) trans-Tetradec-2-enoyl-[acp] => Tetradecanoyl-[acp]. Tetradecanoyl-[acp] + NADP+ <=> trans-Tetradec-2-enoyl-[acp] + NADPH + H+ (R04967, EC 2.3.1.85, 1.3.1.-). Catalysed by fatty acid synthase, animal type: 127709394; mitochondrial enoyl-[acyl-carrier protein] reductase / trans-2-enoyl-CoA reductase: 127725760.
25) Tetradecanoyl-[acp] + Malonyl-[acyl-carrier protein] => 3-Oxohexadecanoyl-[acp]. Tetradecanoyl-[acp] + Malonyl-[acyl-carrier protein] <=> 3-Oxohexadecanoyl-[acp] + CO2 + Acyl-carrier protein (R04968, EC 2.3.1.179, 2.3.1.85). Catalysed by fatty acid synthase, animal type: 127709394; 3-oxoacyl-[acyl-carrier-protein] synthase II: 127705870.
26) 3-Oxohexadecanoyl-[acp] => (3R)-3-Hydroxypalmitoyl-[acyl-carrier protein]. (3R)-3-Hydroxypalmitoyl-[acyl-carrier protein] + NADP+ <=> 3-Oxohexadecanoyl-[acp] + NADPH + H+ (R04543, EC 2.3.1.85). Catalysed by fatty acid synthase, animal type: 127709394.
27) (3R)-3-Hydroxypalmitoyl-[acyl-carrier protein] => trans-Hexadec-2-enoyl-[acp]. (3R)-3-Hydroxypalmitoyl-[acyl-carrier protein] <=> trans-Hexadec-2-enoyl-[acp] + H2O (R04544, EC 2.3.1.85). Catalysed by fatty acid synthase, animal type: 127709394.
28) trans-Hexadec-2-enoyl-[acp] => Hexadecanoyl-[acp]. Hexadecanoyl-[acp] + NADP+ <=> trans-Hexadec-2-enoyl-[acp] + NADPH + H+ (R04970, EC 2.3.1.85, 1.3.1.-). Catalysed by fatty acid synthase, animal type: 127709394; mitochondrial enoyl-[acyl-carrier protein] reductase / trans-2-enoyl-CoA reductase: 127725760.

Reaction sequence 2
1) Palmitoyl-CoA => trans-Hexadec-2-enoyl-CoA. Palmitoyl-CoA + FAD <=> trans-Hexadec-2-enoyl-CoA + FADH2 (R01279, EC 1.3.3.6, 1.3.8.7, 1.3.8.8, 1.3.8.9). Catalysed by acyl-CoA oxidase: 127717906, 127719760, 127723126, 127725159, 127725595, 127726048, 127736747; acyl-CoA dehydrogenase: 127727866; long-chain-acyl-CoA dehydrogenase: 127729286; very long chain acyl-CoA dehydrogenase: 127737844.
2) trans-Hexadec-2-enoyl-CoA <=> (S)-3-Hydroxyhexadecanoyl-CoA. (S)-3-Hydroxyhexadecanoyl-CoA <=> trans-Hexadec-2-enoyl-CoA + H2O (R04738, EC 4.2.1.17). Catalysed by enoyl-CoA hydratase: 127708716; enoyl-CoA hydratase / 3-hydroxyacyl-CoA dehydrogenase / 3,2-trans-enoyl-CoA isomerase: 127730470; enoyl-CoA hydratase / long-chain 3-hydroxyacyl-CoA dehydrogenase: 127698759.
3) (S)-3-Hydroxyhexadecanoyl-CoA <=> 3-Oxopalmitoyl-CoA. (S)-3-Hydroxyhexadecanoyl-CoA + NAD+ <=> 3-Oxopalmitoyl-CoA + NADH + H+ (R04737, EC 1.1.1.211, 1.1.1.35). Catalysed by 3-hydroxyacyl-CoA dehydrogenase: 127708881; enoyl-CoA hydratase / 3-hydroxyacyl-CoA dehydrogenase / 3,2-trans-enoyl-CoA isomerase: 127730470; enoyl-CoA hydratase / long-chain 3-hydroxyacyl-CoA dehydrogenase: 127698759.
4) 3-Oxopalmitoyl-CoA <=> Tetradecanoyl-CoA + Acetyl-CoA. Tetradecanoyl-CoA + Acetyl-CoA <=> CoA + 3-Oxopalmitoyl-CoA (R03991, EC 2.3.1.16). Catalysed by acetyl-CoA acyltransferase 2: 127704410; acetyl-CoA acyltransferase: 127698845; acetyl-CoA acyltransferase 1: 127730481.
5) Tetradecanoyl-CoA => trans-Tetradec-2-enoyl-CoA. Tetradecanoyl-CoA + FAD <=> trans-Tetradec-2-enoyl-CoA + FADH2 (R03990, EC 1.3.3.6, 1.3.8.7, 1.3.8.8, 1.3.8.9). Catalysed by acyl-CoA oxidase: 127717906, 127719760, 127723126, 127725159, 127725595, 127726048, 127736747; acyl-CoA dehydrogenase: 127727866; long-chain-acyl-CoA dehydrogenase: 127729286; very long chain acyl-CoA dehydrogenase: 127737844.
6) trans-Tetradec-2-enoyl-CoA <=> (S)-3-Hydroxytetradecanoyl-CoA. (S)-3-Hydroxytetradecanoyl-CoA <=> trans-Tetradec-2-enoyl-CoA + H2O (R04740, EC 4.2.1.17). Catalysed by enoyl-CoA hydratase: 127708716; enoyl-CoA hydratase / 3-hydroxyacyl-CoA dehydrogenase / 3,2-trans-enoyl-CoA isomerase: 127730470; enoyl-CoA hydratase / long-chain 3-hydroxyacyl-CoA dehydrogenase: 127698759.
7) (S)-3-Hydroxytetradecanoyl-CoA <=> 3-Oxotetradecanoyl-CoA. (S)-3-Hydroxytetradecanoyl-CoA + NAD+ <=> 3-Oxotetradecanoyl-CoA + NADH (R04739, EC 1.1.1.211, 1.1.1.35). Catalysed by 3-hydroxyacyl-CoA dehydrogenase: 127708881; enoyl-CoA hydratase / 3-hydroxyacyl-CoA dehydrogenase / 3,2-trans-enoyl-CoA isomerase: 127730470; enoyl-CoA hydratase / long-chain 3-hydroxyacyl-CoA dehydrogenase: 127698759.
8) 3-Oxotetradecanoyl-CoA <=> Lauroyl-CoA + Acetyl-CoA. Lauroyl-CoA + Acetyl-CoA <=> CoA + 3-Oxotetradecanoyl-CoA (R03858, EC 2.3.1.16). Catalysed by acetyl-CoA acyltransferase 2: 127704410; acetyl-CoA acyltransferase: 127698845; acetyl-CoA acyltransferase 1: 127730481.
9) Lauroyl-CoA => 2-trans-Dodecenoyl-CoA. Lauroyl-CoA + FAD <=> 2-trans-Dodecenoyl-CoA + FADH2 (R03857, EC 1.3.3.6, 1.3.8.7, 1.3.8.8). Catalysed by acyl-CoA oxidase: 127717906, 127719760, 127723126, 127725159, 127725595, 127726048, 127736747; acyl-CoA dehydrogenase: 127727866; long-chain-acyl-CoA dehydrogenase: 127729286.
10) 2-trans-Dodecenoyl-CoA <=> (S)-3-Hydroxydodecanoyl-CoA. (S)-3-Hydroxydodecanoyl-CoA <=> 2-trans-Dodecenoyl-CoA + H2O (R04170, EC 4.2.1.17). Catalysed by enoyl-CoA hydratase: 127708716; enoyl-CoA hydratase / 3-hydroxyacyl-CoA dehydrogenase / 3,2-trans-enoyl-CoA isomerase: 127730470; enoyl-CoA hydratase / long-chain 3-hydroxyacyl-CoA dehydrogenase: 127698759.
11) (S)-3-Hydroxydodecanoyl-CoA <=> 3-Oxododecanoyl-CoA. (S)-3-Hydroxydodecanoyl-CoA + NAD+ <=> 3-Oxododecanoyl-CoA + NADH + H+ (R04741, EC 1.1.1.211, 1.1.1.35). Catalysed by 3-hydroxyacyl-CoA dehydrogenase: 127708881; enoyl-CoA hydratase / 3-hydroxyacyl-CoA dehydrogenase / 3,2-trans-enoyl-CoA isomerase: 127730470; enoyl-CoA hydratase / long-chain 3-hydroxyacyl-CoA dehydrogenase: 127698759.
12) 3-Oxododecanoyl-CoA <=> Decanoyl-CoA + Acetyl-CoA. Decanoyl-CoA + Acetyl-CoA <=> CoA + 3-Oxododecanoyl-CoA (R04742, EC 2.3.1.16). Catalysed by acetyl-CoA acyltransferase 2: 127704410; acetyl-CoA acyltransferase: 127698845; acetyl-CoA acyltransferase 1: 127730481.
13) Decanoyl-CoA => trans-Dec-2-enoyl-CoA. Decanoyl-CoA + FAD <=> trans-Dec-2-enoyl-CoA + FADH2 (R04754, EC 1.3.3.6, 1.3.8.7, 1.3.8.8). Catalysed by acyl-CoA oxidase: 127717906, 127719760, 127723126, 127725159, 127725595, 127726048, 127736747; acyl-CoA dehydrogenase: 127727866; long-chain-acyl-CoA dehydrogenase: 127729286.
14) trans-Dec-2-enoyl-CoA <=> (S)-Hydroxydecanoyl-CoA. (S)-Hydroxydecanoyl-CoA <=> trans-Dec-2-enoyl-CoA + H2O (R04744, EC 4.2.1.17). Catalysed by enoyl-CoA hydratase: 127708716; enoyl-CoA hydratase / 3-hydroxyacyl-CoA dehydrogenase / 3,2-trans-enoyl-CoA isomerase: 127730470; enoyl-CoA hydratase / long-chain 3-hydroxyacyl-CoA dehydrogenase: 127698759.
15) (S)-Hydroxydecanoyl-CoA <=> 3-Oxodecanoyl-CoA. (S)-Hydroxydecanoyl-CoA + NAD+ <=> 3-Oxodecanoyl-CoA + NADH + H+ (R04743, EC 1.1.1.211, 1.1.1.35). Catalysed by 3-hydroxyacyl-CoA dehydrogenase: 127708881; enoyl-CoA hydratase / 3-hydroxyacyl-CoA dehydrogenase / 3,2-trans-enoyl-CoA isomerase: 127730470; enoyl-CoA hydratase / long-chain 3-hydroxyacyl-CoA dehydrogenase: 127698759.
16) 3-Oxodecanoyl-CoA <=> Octanoyl-CoA + Acetyl-CoA. Octanoyl-CoA + Acetyl-CoA <=> CoA + 3-Oxodecanoyl-CoA (R03778, EC 2.3.1.16). Catalysed by acetyl-CoA acyltransferase 2: 127704410; acetyl-CoA acyltransferase: 127698845; acetyl-CoA acyltransferase 1: 127730481.
17) Octanoyl-CoA => trans-Oct-2-enoyl-CoA. Octanoyl-CoA + FAD <=> trans-Oct-2-enoyl-CoA + FADH2 (R03777, EC 1.3.3.6, 1.3.8.7, 1.3.8.8). Catalysed by acyl-CoA oxidase: 127717906, 127719760, 127723126, 127725159, 127725595, 127726048, 127736747; acyl-CoA dehydrogenase: 127727866; long-chain-acyl-CoA dehydrogenase: 127729286.
18) trans-Oct-2-enoyl-CoA <=> (S)-3-Hydroxyoctanoyl-CoA. (S)-3-Hydroxyoctanoyl-CoA <=> trans-Oct-2-enoyl-CoA + H2O (R04746, EC 4.2.1.17). Catalysed by enoyl-CoA hydratase: 127708716; enoyl-CoA hydratase / 3-hydroxyacyl-CoA dehydrogenase / 3,2-trans-enoyl-CoA isomerase: 127730470; enoyl-CoA hydratase / long-chain 3-hydroxyacyl-CoA dehydrogenase: 127698759.
19) (S)-3-Hydroxyoctanoyl-CoA <=> 3-Oxooctanoyl-CoA. (S)-3-Hydroxyoctanoyl-CoA + NAD+ <=> 3-Oxooctanoyl-CoA + NADH + H+ (R04745, EC 1.1.1.211, 1.1.1.35). Catalysed by 3-hydroxyacyl-CoA dehydrogenase: 127708881; enoyl-CoA hydratase / 3-hydroxyacyl-CoA dehydrogenase / 3,2-trans-enoyl-CoA isomerase: 127730470; enoyl-CoA hydratase / long-chain 3-hydroxyacyl-CoA dehydrogenase: 127698759.
20) 3-Oxooctanoyl-CoA <=> Hexanoyl-CoA + Acetyl-CoA. Hexanoyl-CoA + Acetyl-CoA <=> CoA + 3-Oxooctanoyl-CoA (R04747, EC 2.3.1.16). Catalysed by acetyl-CoA acyltransferase 2: 127704410; acetyl-CoA acyltransferase: 127698845; acetyl-CoA acyltransferase 1: 127730481.
21) Hexanoyl-CoA => trans-Hex-2-enoyl-CoA. Hexanoyl-CoA + FAD <=> trans-Hex-2-enoyl-CoA + FADH2 (R04751, EC 1.3.3.6, 1.3.8.1, 1.3.8.5, 1.3.8.7, 1.3.8.8). Catalysed by acyl-CoA oxidase: 127717906, 127719760, 127723126, 127725159, 127725595, 127726048, 127736747; butyryl-CoA dehydrogenase: 127712597; acyl-CoA dehydrogenase: 127727866; long-chain-acyl-CoA dehydrogenase: 127729286; short-chain 2-methylacyl-CoA dehydrogenase: 127736153.
22) trans-Hex-2-enoyl-CoA <=> (S)-Hydroxyhexanoyl-CoA. (S)-Hydroxyhexanoyl-CoA <=> trans-Hex-2-enoyl-CoA + H2O (R04749, EC 4.2.1.17). Catalysed by enoyl-CoA hydratase: 127708716; enoyl-CoA hydratase / 3-hydroxyacyl-CoA dehydrogenase / 3,2-trans-enoyl-CoA isomerase: 127730470; enoyl-CoA hydratase / long-chain 3-hydroxyacyl-CoA dehydrogenase: 127698759.
23) (S)-Hydroxyhexanoyl-CoA <=> 3-Oxohexanoyl-CoA. (S)-Hydroxyhexanoyl-CoA + NAD+ <=> 3-Oxohexanoyl-CoA + NADH + H+ (R04748, EC 1.1.1.211, 1.1.1.35). Catalysed by 3-hydroxyacyl-CoA dehydrogenase: 127708881; enoyl-CoA hydratase / 3-hydroxyacyl-CoA dehydrogenase / 3,2-trans-enoyl-CoA isomerase: 127730470; enoyl-CoA hydratase / long-chain 3-hydroxyacyl-CoA dehydrogenase: 127698759.
24) 3-Oxohexanoyl-CoA <=> Butanoyl-CoA + Acetyl-CoA. Acetyl-CoA + Butanoyl-CoA <=> CoA + 3-Oxohexanoyl-CoA (R01177, EC 2.3.1.16, 2.3.1.9). Catalysed by acetyl-CoA C-acetyltransferase: 127726554; acetyl-CoA acyltransferase 2: 127704410; acetyl-CoA acyltransferase: 127698845; acetyl-CoA acyltransferase 1: 127730481.
25) Butanoyl-CoA <=> Crotonoyl-CoA. Butanoyl-CoA + FAD <=> FADH2 + Crotonoyl-CoA (R01175, EC 1.3.3.6, 1.3.8.1, 1.3.8.7). Catalysed by acyl-CoA oxidase: 127717906, 127719760, 127723126, 127725159, 127725595, 127726048, 127736747; butyryl-CoA dehydrogenase: 127712597; acyl-CoA dehydrogenase: 127727866; short-chain 2-methylacyl-CoA dehydrogenase: 127736153.
26) Crotonoyl-CoA <=> (S)-3-Hydroxybutanoyl-CoA. (S)-3-Hydroxybutanoyl-CoA <=> Crotonoyl-CoA + H2O (R03026, EC 4.2.1.17). Catalysed by enoyl-CoA hydratase: 127708716; enoyl-CoA hydratase / 3-hydroxyacyl-CoA dehydrogenase / 3,2-trans-enoyl-CoA isomerase: 127730470; enoyl-CoA hydratase / long-chain 3-hydroxyacyl-CoA dehydrogenase: 127698759.
27) (S)-3-Hydroxybutanoyl-CoA <=> Acetoacetyl-CoA. (S)-3-Hydroxybutanoyl-CoA + NAD+ <=> Acetoacetyl-CoA + NADH + H+ (R01975, EC 1.1.1.35). Catalysed by 3-hydroxyacyl-CoA dehydrogenase: 127708881; enoyl-CoA hydratase / 3-hydroxyacyl-CoA dehydrogenase / 3,2-trans-enoyl-CoA isomerase: 127730470.
28) Acetoacetyl-CoA <=> Acetyl-CoA. 2 Acetyl-CoA <=> CoA + Acetoacetyl-CoA (R00238, EC 2.3.1.16, 2.3.1.9). Catalysed by acetyl-CoA C-acetyltransferase: 127726554; acetyl-CoA acyltransferase 2: 127704410; acetyl-CoA acyltransferase: 127698845; acetyl-CoA acyltransferase 1: 127730481.

Reaction sequence 3
1) Acyl-CoA + Acetyl-CoA => 3-Oxoacyl-CoA. Acyl-CoA + Acetyl-CoA <=> CoA + 3-Oxoacyl-CoA (R00391, EC 2.3.1.16). Catalysed by acetyl-CoA acyltransferase 2: 127704410; acetyl-CoA acyltransferase: 127698845.
2) 3-Oxoacyl-CoA => (3S)-3-Hydroxyacyl-CoA. (3S)-3-Hydroxyacyl-CoA + NAD+ <=> 3-Oxoacyl-CoA + NADH + H+ (R01778, EC 1.1.1.211, 1.1.1.35). Catalysed by 3-hydroxyacyl-CoA dehydrogenase: 127708881; enoyl-CoA hydratase / long-chain 3-hydroxyacyl-CoA dehydrogenase: 127698759.
3) (3S)-3-Hydroxyacyl-CoA => trans-2,3-Dehydroacyl-CoA. (3S)-3-Hydroxyacyl-CoA <=> trans-2,3-Dehydroacyl-CoA + H2O (R02685, EC 4.2.1.17). Catalysed by enoyl-CoA hydratase: 127708716; enoyl-CoA hydratase / long-chain 3-hydroxyacyl-CoA dehydrogenase: 127698759.
4) trans-2,3-Dehydroacyl-CoA => Acyl-CoA. Acyl-CoA + NADP+ <=> trans-2,3-Dehydroacyl-CoA + NADPH + H+ (R07162, EC 1.3.1.38). Catalysed by mitochondrial enoyl-[acyl-carrier protein] reductase / trans-2-enoyl-CoA reductase: 127725760.
5) From the substrate of step 1: Butanoyl-CoA + Acetyl-CoA <=> 3-Oxohexanoyl-CoA. Reaction R01177 (127726554, 127704410, 127698845, 127730481), as in step 24 of reaction sequence 2.
6) 3-Oxohexanoyl-CoA <=> (S)-Hydroxyhexanoyl-CoA. Reaction R04748 (127708881, 127730470, 127698759), as in step 23 of reaction sequence 2.
7) (S)-Hydroxyhexanoyl-CoA <=> trans-Hex-2-enoyl-CoA. Reaction R04749 (127708716, 127730470, 127698759), as in step 22 of reaction sequence 2.
8) trans-Hex-2-enoyl-CoA => Hexanoyl-CoA. trans-Hex-2-enoyl-CoA + NADPH + H+ <=> Hexanoyl-CoA + NADP+ (R06985, EC 1.3.1.38). Catalysed by mitochondrial enoyl-[acyl-carrier protein] reductase / trans-2-enoyl-CoA reductase: 127725760.
9) Hexanoyl-CoA + Acetyl-CoA <=> 3-Oxooctanoyl-CoA. Reaction R04747 (127704410, 127698845, 127730481), as in step 20 of reaction sequence 2.
10) 3-Oxooctanoyl-CoA <=> (S)-3-Hydroxyoctanoyl-CoA. Reaction R04745 (127708881, 127730470, 127698759), as in step 19 of reaction sequence 2.
11) (S)-3-Hydroxyoctanoyl-CoA <=> trans-Oct-2-enoyl-CoA. Reaction R04746 (127708716, 127730470, 127698759), as in step 18 of reaction sequence 2.
12) trans-Oct-2-enoyl-CoA => Octanoyl-CoA. Octanoyl-CoA + NADP+ <=> trans-Oct-2-enoyl-CoA + NADPH + H+ (R03776, EC 1.3.1.38). Catalysed by mitochondrial enoyl-[acyl-carrier protein] reductase / trans-2-enoyl-CoA reductase: 127725760.
13) Octanoyl-CoA + Acetyl-CoA <=> 3-Oxodecanoyl-CoA. Reaction R03778 (127704410, 127698845, 127730481), as in step 16 of reaction sequence 2.
14) 3-Oxodecanoyl-CoA <=> (S)-Hydroxydecanoyl-CoA. Reaction R04743 (127708881, 127730470, 127698759), as in step 15 of reaction sequence 2.
15) (S)-Hydroxydecanoyl-CoA <=> trans-Dec-2-enoyl-CoA. Reaction R04744 (127708716, 127730470, 127698759), as in step 14 of reaction sequence 2.
16) trans-Dec-2-enoyl-CoA => Decanoyl-CoA. Decanoyl-CoA + NADP+ <=> trans-Dec-2-enoyl-CoA + NADPH + H+ (R04753, EC 1.3.1.38). Catalysed by mitochondrial enoyl-[acyl-carrier protein] reductase / trans-2-enoyl-CoA reductase: 127725760.
17) Decanoyl-CoA + Acetyl-CoA <=> 3-Oxododecanoyl-CoA. Reaction R04742 (127704410, 127698845, 127730481), as in step 12 of reaction sequence 2.
18) 3-Oxododecanoyl-CoA <=> (S)-3-Hydroxydodecanoyl-CoA. Reaction R04741 (127708881, 127730470, 127698759), as in step 11 of reaction sequence 2.
19) (S)-3-Hydroxydodecanoyl-CoA <=> 2-trans-Dodecenoyl-CoA. Reaction R04170 (127708716, 127730470, 127698759), as in step 10 of reaction sequence 2.
20) 2-trans-Dodecenoyl-CoA => Lauroyl-CoA. Lauroyl-CoA + NADP+ <=> 2-trans-Dodecenoyl-CoA + NADPH + H+ (R03856, EC 1.3.1.38). Catalysed by mitochondrial enoyl-[acyl-carrier protein] reductase / trans-2-enoyl-CoA reductase: 127725760.
21) Lauroyl-CoA + Acetyl-CoA <=> 3-Oxotetradecanoyl-CoA. Reaction R03858 (127704410, 127698845, 127730481), as in step 8 of reaction sequence 2.
22) 3-Oxotetradecanoyl-CoA <=> (S)-3-Hydroxytetradecanoyl-CoA. Reaction R04739 (127708881, 127730470, 127698759), as in step 7 of reaction sequence 2.
23) (S)-3-Hydroxytetradecanoyl-CoA <=> trans-Tetradec-2-enoyl-CoA. Reaction R04740 (127708716, 127730470, 127698759), as in step 6 of reaction sequence 2.
24) trans-Tetradec-2-enoyl-CoA => Tetradecanoyl-CoA. Tetradecanoyl-CoA + NADP+ <=> trans-Tetradec-2-enoyl-CoA + NADPH + H+ (R03989, EC 1.3.1.38). Catalysed by mitochondrial enoyl-[acyl-carrier protein] reductase / trans-2-enoyl-CoA reductase: 127725760.
25) Tetradecanoyl-CoA + Acetyl-CoA <=> 3-Oxopalmitoyl-CoA. Reaction R03991 (127704410, 127698845, 127730481), as in step 4 of reaction sequence 2.
26) 3-Oxopalmitoyl-CoA <=> (S)-3-Hydroxyhexadecanoyl-CoA. Reaction R04737 (127708881, 127730470, 127698759), as in step 3 of reaction sequence 2.
27) (S)-3-Hydroxyhexadecanoyl-CoA <=> trans-Hexadec-2-enoyl-CoA. Reaction R04738 (127708716, 127730470, 127698759), as in step 2 of reaction sequence 2.
28) trans-Hexadec-2-enoyl-CoA => Palmitoyl-CoA. Palmitoyl-CoA + NADP+ <=> trans-Hexadec-2-enoyl-CoA + NADPH + H+ (R01278, EC 1.3.1.38). Catalysed by mitochondrial enoyl-[acyl-carrier protein] reductase / trans-2-enoyl-CoA reductase: 127725760.

Reaction sequence 4
1) (6Z,9Z,12Z,15Z,18Z,21Z)-Tetracosahexaenoyl-CoA => (2E,6Z,9Z,12Z,15Z,18Z,21Z)-Tetracosaheptaenoyl-CoA. (6Z,9Z,12Z,15Z,18Z,21Z)-Tetracosahexaenoyl-CoA + Oxygen <=> (2E,6Z,9Z,12Z,15Z,18Z,21Z)-Tetracosaheptaenoyl-CoA + Hydrogen peroxide (R07934, EC 1.3.3.6). Catalysed by acyl-CoA oxidase: 127717906, 127719760, 127723126, 127725159, 127725595, 127726048, 127736747.
2) (2E,6Z,9Z,12Z,15Z,18Z,21Z)-Tetracosaheptaenoyl-CoA => (3R,6Z,9Z,12Z,15Z,18Z,21Z)-3-Hydroxytetracosahexaenoyl-CoA. (3R,6Z,9Z,12Z,15Z,18Z,21Z)-3-Hydroxytetracosahexaenoyl-CoA <=> (2E,6Z,9Z,12Z,15Z,18Z,21Z)-Tetracosaheptaenoyl-CoA + H2O (R07935, EC 4.2.1.119). Catalysed by (3R)-3-hydroxyacyl-CoA dehydrogenase / 3a,7a,12a-trihydroxy-5b-cholest-24-enoyl-CoA hydratase / enoyl-CoA hydratase 2: 127733788.
3) (3R,6Z,9Z,12Z,15Z,18Z,21Z)-3-Hydroxytetracosahexaenoyl-CoA => (6Z,9Z,12Z,15Z,18Z,21Z)-3-Oxotetracosahexaenoyl-CoA. (3R,6Z,9Z,12Z,15Z,18Z,21Z)-3-Hydroxytetracosahexaenoyl-CoA + NAD+ <=> (6Z,9Z,12Z,15Z,18Z,21Z)-3-Oxotetracosahexaenoyl-CoA + NADH + H+ (R07936, EC 1.1.1.-). Catalysed by (3R)-3-hydroxyacyl-CoA dehydrogenase / 3a,7a,12a-trihydroxy-5b-cholest-24-enoyl-CoA hydratase / enoyl-CoA hydratase 2: 127733788.
4) (6Z,9Z,12Z,15Z,18Z,21Z)-3-Oxotetracosahexaenoyl-CoA => (4Z,7Z,10Z,13Z,16Z,19Z)-Docosahexaenoyl-CoA. (4Z,7Z,10Z,13Z,16Z,19Z)-Docosahexaenoyl-CoA + Acetyl-CoA <=> CoA + (6Z,9Z,12Z,15Z,18Z,21Z)-3-Oxotetracosahexaenoyl-CoA (R07937, EC 2.3.1.16, 2.3.1.176). Catalysed by acetyl-CoA acyltransferase 1: 127730481; sterol carrier protein 2: 127701271, 127731664.
5) New starting compound: (6Z,9Z,12Z,15Z,18Z)-Tetracosapentaenoyl-CoA => (2E,6Z,9Z,12Z,15Z,18Z)-Tetracosahexaenoyl-CoA. (6Z,9Z,12Z,15Z,18Z)-Tetracosapentaenoyl-CoA + Oxygen <=> (2E,6Z,9Z,12Z,15Z,18Z)-Tetracosahexaenoyl-CoA + Hydrogen peroxide (R07950, EC 1.3.3.6). Catalysed by acyl-CoA oxidase: 127717906, 127719760, 127723126, 127725159, 127725595, 127726048, 127736747.
6) (2E,6Z,9Z,12Z,15Z,18Z)-Tetracosahexaenoyl-CoA => (3R,6Z,9Z,12Z,15Z,18Z)-3-Hydroxytetracosapentaenoyl-CoA. (3R,6Z,9Z,12Z,15Z,18Z)-3-Hydroxytetracosapentaenoyl-CoA <=> (2E,6Z,9Z,12Z,15Z,18Z)-Tetracosahexaenoyl-CoA + H2O (R07951, EC 4.2.1.119). Catalysed by (3R)-3-hydroxyacyl-CoA dehydrogenase / 3a,7a,12a-trihydroxy-5b-cholest-24-enoyl-CoA hydratase / enoyl-CoA hydratase 2: 127733788.
7) (3R,6Z,9Z,12Z,15Z,18Z)-3-Hydroxytetracosapentaenoyl-CoA => (6Z,9Z,12Z,15Z,18Z)-3-Oxotetracosapentaenoyl-CoA. (3R,6Z,9Z,12Z,15Z,18Z)-3-Hydroxytetracosapentaenoyl-CoA + NAD+ <=> (6Z,9Z,12Z,15Z,18Z)-3-Oxotetracosapentaenoyl-CoA + NADH + H+ (R07952, EC 1.1.1.-). Catalysed by (3R)-3-hydroxyacyl-CoA dehydrogenase / 3a,7a,12a-trihydroxy-5b-cholest-24-enoyl-CoA hydratase / enoyl-CoA hydratase 2: 127733788.
8) (6Z,9Z,12Z,15Z,18Z)-3-Oxotetracosapentaenoyl-CoA => (4Z,7Z,10Z,13Z,16Z)-Docosapentaenoyl-CoA. (4Z,7Z,10Z,13Z,16Z)-Docosapentaenoyl-CoA + Acetyl-CoA <=> CoA + (6Z,9Z,12Z,15Z,18Z)-3-Oxotetracosapentaenoyl-CoA (R07953, EC 2.3.1.16, 2.3.1.176). Catalysed by acetyl-CoA acyltransferase 1: 127730481; sterol carrier protein 2: 127701271, 127731664.

Reaction sequence 5
1) Acetyl-CoA => Malonyl-CoA. ATP + Acetyl-CoA + HCO3- <=> ADP + Orthophosphate + Malonyl-CoA (R00742, EC 6.4.1.2). Catalysed by acetyl-CoA carboxylase / biotin carboxylase 1: 127725284.
2) Malonyl-CoA => Malonyl-[acyl-carrier protein]. Malonyl-CoA + Acyl-carrier protein <=> CoA + Malonyl-[acyl-carrier protein] (R01626, EC 2.3.1.39, 2.3.1.85). Catalysed by [acyl-carrier-protein] S-malonyltransferase: 127702937; fatty acid synthase, animal type: 127709394.
3) From the substrate of step 1: Acetyl-CoA => Acetyl-[acyl-carrier protein]. Acetyl-CoA + Acyl-carrier protein <=> CoA + Acetyl-[acyl-carrier protein] (R01624, EC 2.3.1.85). Catalysed by fatty acid synthase, animal type: 127709394.
4) Acetyl-[acyl-carrier protein] + Malonyl-[acyl-carrier protein] => Acetoacetyl-[acp]. Reaction R04355 (127709394, 127705870), as in step 1 of reaction sequence 1.

Further reactions
* Hexadecanoic acid => Palmitoyl-CoA. ATP + Hexadecanoic acid + CoA <=> AMP + Palmitoyl-CoA + Diphosphate (R01280, EC 6.2.1.3). Catalysed by long-chain-fatty-acid---CoA ligase: 127707709, 127709890, 127738932; long-chain-fatty-acid---CoA ligase: 127734056.
* Hexadecanoyl-[acp] => Hexadecanoic acid. Hexadecanoyl-[acp] + H2O <=> Acyl-carrier protein + Hexadecanoic acid (R01706, EC 2.3.1.85). Catalysed by fatty acid synthase, animal type: 127709394.
* Hexadecanoyl-[acp] => 3-Oxostearoyl-[acp]. Hexadecanoyl-[acp] + Malonyl-[acyl-carrier protein] <=> 3-Oxostearoyl-[acp] + Acyl-carrier protein + CO2 (R07762, EC 2.3.1.179, 2.3.1.199). Catalysed by 3-oxoacyl-[acyl-carrier-protein] synthase II: 127705870; elongation of very long chain fatty acids protein 6: 127707738.
* Palmitoyl-CoA => Hexadecanoic acid. Palmitoyl-CoA + H2O <=> CoA + Hexadecanoic acid (R01274, EC 3.1.2.22). Catalysed by palmitoyl-protein thioesterase: 127725858, 127730762.
* Palmitoyl-CoA => 3-Oxostearoyl-CoA. Malonyl-CoA + Palmitoyl-CoA <=> 3-Oxostearoyl-CoA + CoA + CO2 (R07758, EC 2.3.1.199). Catalysed by elongation of very long chain fatty acids protein 6: 127707738.
* 3-Oxostearoyl-CoA => 3-Hydroxyoctadecanoyl-CoA. 3-Oxostearoyl-CoA + NADPH + H+ <=> 3-Hydroxyoctadecanoyl-CoA + NADP+ (R07759, EC 1.1.1.330). Catalysed by 17beta-estradiol 17-dehydrogenase / very-long-chain 3-oxoacyl-CoA reductase: 127704206.
* 3-Hydroxyoctadecanoyl-CoA => (2E)-Octadecenoyl-CoA. 3-Hydroxyoctadecanoyl-CoA <=> (2E)-Octadecenoyl-CoA + H2O (R07760, EC 4.2.1.134). Catalysed by very-long-chain (3R)-3-hydroxyacyl-CoA dehydratase: 127735101.
* (2E)-Octadecenoyl-CoA => Stearoyl-CoA. (2E)-Octadecenoyl-CoA + NADPH + H+ <=> Stearoyl-CoA + NADP+ (R07761, EC 1.3.1.93). Catalysed by very-long-chain enoyl-CoA reductase: 127727104.
* Links Stearoyl-CoA and Oleoyl-CoA. Stearoyl-CoA + 2 Ferrocytochrome b5 + Oxygen + 2 H+ <=> Oleoyl-CoA + 2 Ferricytochrome b5 + 2 H2O (R02222, EC 1.14.19.1). Catalysed by stearoyl-CoA desaturase (Delta-9 desaturase): 127707855, 127708710.
* Linoleoyl-CoA => gamma-Linolenoyl-CoA. Linoleoyl-CoA + 2 Ferrocytochrome b5 + Oxygen + 2 H+ <=> gamma-Linolenoyl-CoA + 2 Ferricytochrome b5 + 2 H2O (R03814, EC 1.14.19.3). Catalysed by acyl-CoA 6-desaturase (Delta-6 desaturase): 127717696, 127717925, 127718229, 127718232.
* (9Z,12Z,15Z)-Octadecatrienoyl-CoA => (6Z,9Z,12Z,15Z)-Octadecatetraenoyl-CoA. (9Z,12Z,15Z)-Octadecatrienoyl-CoA + 2 Ferrocytochrome b5 + Oxygen + 2 H+ <=> (6Z,9Z,12Z,15Z)-Octadecatetraenoyl-CoA + 2 Ferricytochrome b5 + 2 H2O (R07933, EC 1.14.19.3). Catalysed by acyl-CoA 6-desaturase (Delta-6 desaturase): 127717696, 127717925, 127718229, 127718232.
* Oleoyl-CoA => (6Z,9Z)-Octadecadienoyl-CoA. Oleoyl-CoA + 2 Ferrocytochrome b5 + Oxygen + 2 H+ <=> (6Z,9Z)-Octadecadienoyl-CoA + 2 Ferricytochrome b5 + 2 H2O (R12167, EC 1.14.19.3). Catalysed by acyl-CoA 6-desaturase (Delta-6 desaturase): 127717696, 127717925, 127718229, 127718232.
* L-Palmitoylcarnitine => Palmitoyl-CoA. Palmitoyl-CoA + L-Carnitine <=> CoA + L-Palmitoylcarnitine (R01923, EC 2.3.1.21). Catalysed by carnitine O-palmitoyltransferase 1, liver isoform: 127724656; carnitine O-palmitoyltransferase 2: 127707540.
* (9Z,12Z,15Z,18Z,21Z)-Tetracosapentaenoyl-CoA => (6Z,9Z,12Z,15Z,18Z,21Z)-Tetracosahexaenoyl-CoA. (9Z,12Z,15Z,18Z,21Z)-Tetracosapentaenoyl-CoA + 2 Ferrocytochrome b5 + Oxygen + 2 H+ <=> (6Z,9Z,12Z,15Z,18Z,21Z)-Tetracosahexaenoyl-CoA + 2 Ferricytochrome b5 + 2 H2O (R11110, EC 1.14.19.3). Catalysed by acyl-CoA 6-desaturase (Delta-6 desaturase): 127717696, 127717925, 127718229, 127718232.
* (9Z,12Z,15Z,18Z)-Tetracosatetraenoyl-CoA => (6Z,9Z,12Z,15Z,18Z)-Tetracosapentaenoyl-CoA. (9Z,12Z,15Z,18Z)-Tetracosatetraenoyl-CoA + 2 Ferrocytochrome b5 + Oxygen + 2 H+ <=> (6Z,9Z,12Z,15Z,18Z)-Tetracosapentaenoyl-CoA + 2 Ferricytochrome b5 + 2 H2O (R11111, EC 1.14.19.3). Catalysed by acyl-CoA 6-desaturase (Delta-6 desaturase): 127717696, 127717925, 127718229, 127718232.
* Icosenoyl-CoA => (8Z,11Z)-Icosadienoyl-CoA. Icosenoyl-CoA + 2 Ferrocytochrome b5 + Oxygen + 2 H+ <=> (8Z,11Z)-Icosadienoyl-CoA + 2 Ferricytochrome b5 + 2 H2O (R12168, EC 1.14.19.3). Catalysed by acyl-CoA 6-desaturase (Delta-6 desaturase): 127717696, 127717925, 127718229, 127718232.
* (11Z,14Z,17Z)-Icosatrienoyl-CoA => (8Z,11Z,14Z,17Z)-Icosatetraenoyl-CoA. (11Z,14Z,17Z)-Icosatrienoyl-CoA + 2 Ferrocytochrome b5 + Oxygen + 2 H+ <=> (8Z,11Z,14Z,17Z)-Icosatetraenoyl-CoA + 2 Ferricytochrome b5 + 2 H2O (R12170, EC 1.14.19.3). Catalysed by acyl-CoA 6-desaturase (Delta-6 desaturase): 127717696, 127717925, 127718229, 127718232.
* (11Z,14Z)-Icosadienoyl-CoA => 8,11,14-Eicosatrienoyl-CoA. (11Z,14Z)-Icosadienoyl-CoA + 2 Ferrocytochrome b5 + Oxygen + 2 H+ <=> 8,11,14-Eicosatrienoyl-CoA + 2 Ferricytochrome b5 + 2 H2O (R12171, EC 1.14.19.3). Catalysed by acyl-CoA 6-desaturase (Delta-6 desaturase): 127717696, 127717925, 127718229, 127718232.
* Malonate => Malonyl-CoA. ATP + Malonate + CoA <=> AMP + Diphosphate + Malonyl-CoA (R12300, EC 6.2.1.76, 6.2.1.-). Catalysed by malonyl-CoA/methylmalonyl-CoA synthetase: 127701892.

Other genes on the map
* 127727385: elongation of very long chain fatty acids protein 5-like [K10244; EC 2.3.1.199]
* 127706440: elongation of very long chain fatty acids protein 4-like isoform X1 [K10249; EC 2.3.1.199]
* 127706441: elongation of very long chain fatty acids protein 4-like [K10249; EC 2.3.1.199]
* 127727454: elongation of very long chain fatty acids protein 4-like [K10249; EC 2.3.1.199]
* 127727490: elongation of very long chain fatty acids protein 4-like [K10249; EC 2.3.1.199]
* 127727578: elongation of very long chain fatty acids protein 4-like [K10249; EC 2.3.1.199]
* 127728327: elongation of very long chain fatty acids protein AAEL008004-like [K10249; EC 2.3.1.199]
* 127727092: elongation of very long chain fatty acids protein AAEL008004-like [K10250; EC 2.3.1.199]
* 127729695: estradiol 17-beta-dehydrogenase 8-like [K13370; EC 1.1.1.62, 1.1.1.239]

The pathway described above: Fatty acid metabolism - Mytilus californianus (California mussel)
KEGG pathway mcaf01212
Class: Pathway map

Modules complete in this genome
* beta-Oxidation, acyl-CoA synthesis (M00086)
* Fatty acid elongation in endoplasmic reticulum (M00415)
* Fatty acid biosynthesis, initiation (M00082)
* Fatty acid biosynthesis, elongation (M00083)
* Fatty acid elongation in mitochondria (M00085)
* beta-Oxidation (M00087)
* beta-Oxidation, peroxisome, VLCFA (M00861)
